Cardiolipin Biosynthesis CL(i-13:0/i-16:0/a-25:0/i-15:0) (SMP0058286, PW059211)

Organism: Homo sapiens
Category: Disease

Description:
Cardiolipin (CL) is an important component of the inner mitochondrial membrane where it constitutes about 20% of the total lipid composition. It is essential for the optimal function of numerous enzymes that are involved in mitochondrial energy metabolism. (Wikipedia) Cardiolipin biosynthesis occurs mainly in the mitochondria, but there also exists an alternative synthesis route for CDP-diacylglycerol that takes place in the endoplasmic reticulum. This second route may supplement this pathway. All membrane-localized enzymes are coloured dark green in the image. First, dihydroxyacetone phosphate (or glycerone phosphate) from glycolysis is used by the cytosolic enzyme glycerol-3-phosphate dehydrogenase [NAD(+)] to synthesize sn-glycerol 3-phosphate. Second, the mitochondrial outer membrane enzyme glycerol-3-phosphate acyltransferase esterifies an acyl-group to the sn-1 position of sn-glycerol 3-phosphate to form 1-acyl-sn-glycerol 3-phosphate (lysophosphatidic acid or LPA). Third, the enzyme 1-acyl-sn-glycerol-3-phosphate acyltransferase converts LPA into phosphatidic acid (PA or 1,2-diacyl-sn-glycerol 3-phosphate) by esterifying an acyl-group to the sn-2 position of the glycerol backbone. PA is then transferred to the inner mitochondrial membrane to continue cardiolipin synthesis. Fourth, magnesium-dependent phosphatidate cytidylyltransferase catalyzes the conversion of PA into CDP-diacylglycerol. Fifth, CDP-diacylglycerol--glycerol-3-phosphate 3-phosphatidyltransferase synthesizes phosphatidylglycerophosphate (PGP). Sixth, phosphatidylglycerophosphatase and protein-tyrosine phosphatase dephosphorylates PGP to form phosphatidylglycerol (PG). Last, cardiolipin synthase catalyzes the synthesis of cardiolipin by transferring a phosphatidyl group from a second CDP-diacylglycerol to PG. It requires a divalent metal cation cofactor. Newly synthesized cardiolipins undergo remodeling, a process carried out by the enzyme tafazzin. A mutated tafazzin gene disrupts this post-synthetic remodeling and causes Barth syndrome (BTHS), an X-linked human disease (PMID: 16973164). BTHS patients seem to lack acyl specificity and consequently, many potential cardiolipin species can exist (PMID: 16226238).

Reactions and transport:
1. NADH + Dihydroxyacetone phosphate + Hydrogen Ion => NAD + Glycerol 3-phosphate; catalysed by Glycerol-3-phosphate dehydrogenase [NAD(+)], cytoplasmic (GPD1)
2. Isotridecanoyl-CoA + Glycerol 3-phosphate => Coenzyme A + LPA(i-13:0/0:0); catalysed by Glycerol-3-phosphate acyltransferase 1, mitochondrial (GPAM)
3. LPA(i-13:0/0:0) + Isohexadecanoyl-CoA => Coenzyme A + PA(i-13:0/i-16:0); catalysed by 1-acyl-sn-glycerol-3-phosphate acyltransferase epsilon (AGPAT5)
4. PA(i-13:0/i-16:0) + Cytidine triphosphate => CDP-DG(i-13:0/i-16:0) + Pyrophosphate; catalysed by Phosphatidate cytidylyltransferase 2 (CDS2); EC 2.7.7.41
5. CDP-DG(i-13:0/i-16:0) + Glycerol 3-phosphate => Cytidine monophosphate + PGP(i-13:0/i-16:0); catalysed by CDP-diacylglycerol--glycerol-3-phosphate 3-phosphatidyltransferase, mitochondrial (PGS1); EC 2.7.8.5
6. Water + PGP(i-13:0/i-16:0) => PG(i-13:0/i-16:0) + Phosphate; catalysed by Phosphatidylglycerophosphatase and protein-tyrosine phosphatase 1 (PTPMT1)
7. PG(i-13:0/i-16:0) + CDP-DG(a-25:0/i-15:0) => Cytidine monophosphate + CL(i-13:0/i-16:0/a-25:0/i-15:0); catalysed by Cardiolipin synthase (CRLS1)

Linked pathways:
Glycolysis via Dihydroxyacetone phosphate

Proteins:
Phosphatidate cytidylyltransferase 2 (CDS2, O95674); Cardiolipin synthase (CRLS1, Q9UJA2); CDP-diacylglycerol--glycerol-3-phosphate 3-phosphatidyltransferase, mitochondrial (PGS1, Q32NB8); Glycerol-3-phosphate acyltransferase 1, mitochondrial (GPAM, Q9HCL2); Glycerol-3-phosphate dehydrogenase [NAD(+)], cytoplasmic (GPD1, P21695); Phosphatidylglycerophosphatase and protein-tyrosine phosphatase 1 (PTPMT1, Q8WUK0); 1-acyl-sn-glycerol-3-phosphate acyltransferase epsilon (AGPAT5, Q9NUQ2)

Metabolites:
CDP-DG(a-25:0/i-15:0); CDP-DG(i-13:0/i-16:0); CL(i-13:0/i-16:0/a-25:0/i-15:0); Coenzyme A; Cytidine monophosphate; Cytidine triphosphate; Dihydroxyacetone phosphate; Glycerol 3-phosphate; Hydrogen Ion; Isohexadecanoyl-CoA; Isotridecanoyl-CoA; LPA(i-13:0/0:0); NAD; NADH; PA(i-13:0/i-16:0); PG(i-13:0/i-16:0); PGP(i-13:0/i-16:0); Phosphate; Pyrophosphate; Water

References:
PMID 16678169, PMID 21173190, PMID 22409430, PMID 18238778, PMID 16460752, PMID 24549054, PMID 7772607, PMID 14702039, PMID 17974005